One subsystem of L_lactis_NZ9000 (DriesClose/Validation-PaRMMoSaHN), a genome-scale metabolic model of an organism or community that the file does not name: 9 reactions and 8 genes.

reaction | equation | compartment | EC | gene rule | PMID
pyruvate:pyruvate acetaldehydetransferase (decarboxylating) | H+ + 2 Pyruvate -> CO2 + ALCTT | cytosol | 2.2.1.6, 4.1.3.18 | KDHFCO_06685 and (KDHFCO_06690 or KDHFCO_06850 or KDHFCO_12040) | -
2-Acetolactate carboxy-lyase | H+ + ALCTT -> CO2 + ACTN | cytosol | 4.1.1.5 | KDHFCO_06670 or KDHFCO_07630 | -
2-Acetolactate pyruvate-lyase (carboxylating) | ALCTT + TPP <-> Pyruvate + 2-Hydroxyethyl-ThPP | cytosol | 2.2.1.6, 4.1.3.18 | KDHFCO_06685 and (KDHFCO_06690 or KDHFCO_06850 or KDHFCO_12040) | -
pyruvate:thiamin diphosphate acetaldehydetransferase (decarboxylating) | H+ + Pyruvate + TPP -> CO2 + 2-Hydroxyethyl-ThPP | cytosol | 2.2.1.6, 4.1.3.18 | KDHFCO_00395 and (KDHFCO_00400 or KDHFCO_06685) and (KDHFCO_06690 or KDHFCO_06850 or KDHFCO_12040) | -
(S)-2-Aceto-2-hydroxybutanoate pyruvate-lyase (carboxylating) | 2-Hydroxyethyl-ThPP + 2-Oxobutyrate <-> TPP + 2-Aceto-2-hydroxybutanoate | cytosol | 2.2.1.6, 4.1.3.18 | KDHFCO_06685 and (KDHFCO_06690 or KDHFCO_06850 or KDHFCO_12040) | -
(S)-2-Acetolactate pyruvate-lyase (carboxylating) | TPP + (2S)-2-hydroxy-2-methyl-3-oxobutanoate <-> Pyruvate + 2-Hydroxyethyl-ThPP | cytosol | 2.2.1.6, 4.1.3.18 | KDHFCO_06685 and (KDHFCO_06690 or KDHFCO_06850 or KDHFCO_12040) | -
pyruvate:2-oxobutanoate acetaldehydetransferase (decarboxylating) | H+ + Pyruvate + 2-Oxobutyrate -> CO2 + 2-Aceto-2-hydroxybutanoate | cytosol | 2.2.1.6, 4.1.3.18 | KDHFCO_06685 and (KDHFCO_06690 or KDHFCO_06850 or KDHFCO_12040) | -
pyruvate:pyruvate acetaldehydetransferase (decarboxylating) | H+ + 2 Pyruvate -> CO2 + (2S)-2-hydroxy-2-methyl-3-oxobutanoate | cytosol | 2.2.1.6, 4.1.3.18 | KDHFCO_06685 and (KDHFCO_06690 or KDHFCO_06850 or KDHFCO_12040) | -
(S)-2-Hydroxy-2-methyl-3-oxobutanoate carboxy-lyase | H+ + (2S)-2-hydroxy-2-methyl-3-oxobutanoate -> CO2 + (-)-acetoin | cytosol | 4.1.1.5 | KDHFCO_06670 or KDHFCO_07630 | -

Genes: KDHFCO_06685, KDHFCO_06690, KDHFCO_06850, KDHFCO_12040, KDHFCO_00395, KDHFCO_00400, KDHFCO_06670, KDHFCO_07630

Subsystem: pyruvate fermentation to (R)-acetoin II